SRR9275548.asm1 (Gibbons-Lab/2021_microbiome_course_data): Transport, solvent extrusion
Organism: an organism or community that the file does not name
17 reactions and 7 genes.
The model file names no subsystems; reactions are grouped by the subsystem or pathway that their identifiers have in BiGG, VMH, KEGG or MetaCyc, so a group may be only a fragment of its pathway.

1. Ampicilin  transport out via proton antiport TtgABC system  cytoplasmexternal (APCt5)
   Ampicillin [cytosol] + H+ [periplasm] => Ampicillin [extracellular space] + H+ [cytosol]
   Genes: k141_81_6 or (k141_446_15 and k141_849_12 and k141_849_13)

2. Ampicilin  transport out via proton antiport TtgABC system  periplasmexternal (APCt6)
   Ampicillin [periplasm] + H+ [periplasm] => Ampicillin [extracellular space] + H+ [cytosol]
   Genes: k141_81_6 or (k141_446_15 and k141_849_12 and k141_849_13)

3. Chloramphenicol extrusion (CMt2ex)
   Chloramphenicol [cytosol] + H+ [periplasm] => Chloramphenicol [extracellular space] + H+ [cytosol]
   Genes: k141_81_6 or (k141_446_15 and k141_849_12 and k141_849_13)

4. Chloramphenicol extrusion via ABC system (CMtexabc)
   ATP [cytosol] + Chloramphenicol [cytosol] + H2O [cytosol] => ADP [cytosol] + Chloramphenicol [extracellular space] + H+ [cytosol] + Phosphate [cytosol]
   Genes: k141_1618_3

5. Formaldehyde extrusion pump (FALDep)
   Formaldehyde [cytosol] + H+ [periplasm] => Formaldehyde [extracellular space] + H+ [cytosol]
   Genes: k141_446_15 and k141_849_13 and k141_994_51

6. Formaldehyde extrusion  pp (FALDtpp2)
   Formaldehyde [cytosol] + H+ [periplasm] => Formaldehyde [periplasm] + H+ [cytosol]
   Genes: k141_462_47

7. Indole 3 acetic acid export  periplasm (IND3ACtpp)
   H+ [periplasm] + Indole 3 acetate [cytosol] => H+ [cytosol] + Indole 3 acetate [periplasm]

8. Indole transport out via proton antiport  cytosolexternal (INDOLEt5)
   H+ [periplasm] + Indole [cytosol] => H+ [cytosol] + Indole [extracellular space]
   Genes: k141_81_6 or (k141_446_15 and k141_849_12 and k141_849_13)

9. Indole transport out via proton antiport  periplasmexternal (INDOLEt6)
   H+ [periplasm] + Indole [periplasm] => H+ [cytosol] + Indole [extracellular space]
   Genes: k141_81_6 or (k141_446_15 and k141_849_12 and k141_849_13)

10. M xylene  transport out via proton antiport  cytosolexternal (MXYLt5)
   H+ [periplasm] + M-Xylene [cytosol] => H+ [cytosol] + M-Xylene [extracellular space]
   Genes: k141_81_6 or (k141_446_15 and k141_849_12 and k141_849_13)

11. M xylene transport out via proton antiport  periplasmexternal (MXYLt6)
   H+ [periplasm] + M-Xylene [periplasm] => H+ [cytosol] + M-Xylene [extracellular space]
   Genes: k141_81_6 or (k141_446_15 and k141_849_12 and k141_849_13)

12. Phenylethanol extrusiont via ABC system (PEALtabc)
   ATP [cytosol] + H2O [cytosol] + Phenylethyl alcohol [cytosol] => ADP [cytosol] + H+ [cytosol] + Phenylethyl alcohol [extracellular space] + Phosphate [cytosol]
   Genes: k141_1618_3

13. P xylene  transport out via proton antiport  cytosolexternal (PXYLt5)
   H+ [periplasm] + P-methyltoluene [cytosol] => H+ [cytosol] + P-methyltoluene [extracellular space]
   Genes: k141_81_6 or (k141_446_15 and k141_849_12 and k141_849_13)

14. P xylene transport out via proton antiport  periplasmexternal (PXYLt6)
   H+ [periplasm] + P-methyltoluene [periplasm] => H+ [cytosol] + P-methyltoluene [extracellular space]
   Genes: k141_81_6 or (k141_446_15 and k141_849_12 and k141_849_13)

15. Toluene  transport out via proton antiport  cytosolexternal (TOLt5)
   H+ [periplasm] + Toluene [cytosol] => H+ [cytosol] + Toluene [extracellular space]
   Genes: k141_81_6 or (k141_446_15 and k141_849_12 and k141_849_13)

16. Toluene transport out via proton antiport  periplasmexternal (TOLt6)
   H+ [periplasm] + Toluene [periplasm] => H+ [cytosol] + Toluene [extracellular space]
   Genes: k141_81_6 or (k141_446_15 and k141_849_12 and k141_849_13)

17. Tetracycline transport via TtgABC  system (TTRCYCt5)
   H+ [periplasm] + Tetracycline [cytosol] => H+ [cytosol] + Tetracycline [extracellular space]
   Genes: k141_81_6 or (k141_446_15 and k141_849_12 and k141_849_13)

Genes: k141_81_6, k141_446_15, k141_849_12, k141_849_13, k141_1618_3, k141_994_51, k141_462_47